Reactions with no subsystem in an organism or community that the file does not name (part 89 of 106)
Subsystem of modelKMX_Glucoseoxidase (edkerk/pcSecYeastSpecies), a genome-scale metabolic model of an organism or community that the file does not name. It holds 17130 reactions and 738 genes.

15640. r_KLMA_80006_peptide_translation
   1145 ATP + 2290 H2O + 1145 GTP + 42 Val-tRNA(Val) + 59 Ile-tRNA(Ile) + 49 Leu-tRNA(Leu) + 14 Trp-tRNA(Trp) + 17 Met-tRNA(Met) + 10 Cys-tRNA(Cys) + 7 His-tRNA(His) + 19 Tyr-tRNA(Tyr) + 53 Ala-tRNA(Ala) + 25 Asn-tRNA(Asn) + 18 Gln-tRNA(Gln) + 44 Gly-tRNA(Gly) + 23 Lys-tRNA(Lys) + 38 Phe-tRNA(Phe) + 18 Pro-tRNA(Pro) + 53 Ser-tRNA(Ser) + 36 Thr-tRNA(Thr) + 16 Asp-tRNA(Asp) + 12 s_0428 + 19 s_0748 -> 2290 H+ + 1145 ADP + 2290 phosphate + 1145 GDP + 42 tRNA(Val), cytoplasmic + 59 tRNA(Ile), cytoplasmic + 49 tRNA(Leu), cytoplasmic + 14 tRNA(Trp), cytoplasmic + 17 tRNA(Met), cytoplasmic + 10 tRNA(Cys), cytoplasmic + 7 tRNA(His), cytoplasmic + 19 tRNA(Tyr), cytoplasmic + 53 tRNA(Ala), cytoplasmic + 25 tRNA(Asn), cytoplasmic + 18 tRNA(Gln), cytoplasmic + 44 tRNA(Gly), cytoplasmic + 23 tRNA(Lys), cytoplasmic + 38 tRNA(Phe), cytoplasmic + 18 tRNA(Pro), cytoplasmic + 53 tRNA(Ser), cytoplasmic + 36 tRNA(Thr), cytoplasmic + 16 tRNA(Asp), cytoplasmic + KLMA 80006 peptide + 12 s_1583 + 19 s_1591  (cytoplasm)

15641. r_KLMA_80007_peptide_translation
   1135 ATP + 2270 H2O + 1135 GTP + 38 Val-tRNA(Val) + 61 Ile-tRNA(Ile) + 50 Leu-tRNA(Leu) + 13 Trp-tRNA(Trp) + 17 Met-tRNA(Met) + 11 Cys-tRNA(Cys) + 10 His-tRNA(His) + 18 Tyr-tRNA(Tyr) + 54 Ala-tRNA(Ala) + 24 Asn-tRNA(Asn) + 13 Gln-tRNA(Gln) + 44 Gly-tRNA(Gly) + 27 Lys-tRNA(Lys) + 39 Phe-tRNA(Phe) + 21 Pro-tRNA(Pro) + 55 Ser-tRNA(Ser) + 25 Thr-tRNA(Thr) + 15 Asp-tRNA(Asp) + 10 s_0428 + 22 s_0748 -> 2270 H+ + 1135 ADP + 2270 phosphate + 1135 GDP + 38 tRNA(Val), cytoplasmic + 61 tRNA(Ile), cytoplasmic + 50 tRNA(Leu), cytoplasmic + 13 tRNA(Trp), cytoplasmic + 17 tRNA(Met), cytoplasmic + 11 tRNA(Cys), cytoplasmic + 10 tRNA(His), cytoplasmic + 18 tRNA(Tyr), cytoplasmic + 54 tRNA(Ala), cytoplasmic + 24 tRNA(Asn), cytoplasmic + 13 tRNA(Gln), cytoplasmic + 44 tRNA(Gly), cytoplasmic + 27 tRNA(Lys), cytoplasmic + 39 tRNA(Phe), cytoplasmic + 21 tRNA(Pro), cytoplasmic + 55 tRNA(Ser), cytoplasmic + 25 tRNA(Thr), cytoplasmic + 15 tRNA(Asp), cytoplasmic + KLMA 80007 peptide + 10 s_1583 + 22 s_1591  (cytoplasm)

15642. r_KLMA_80015_peptide_translation
   1169 ATP + 2338 H2O + 1169 GTP + 47 Val-tRNA(Val) + 42 Ile-tRNA(Ile) + 54 Leu-tRNA(Leu) + 18 Trp-tRNA(Trp) + 24 Met-tRNA(Met) + 9 Cys-tRNA(Cys) + 12 His-tRNA(His) + 29 Tyr-tRNA(Tyr) + 36 Ala-tRNA(Ala) + 30 Asn-tRNA(Asn) + 17 Gln-tRNA(Gln) + 45 Gly-tRNA(Gly) + 17 Lys-tRNA(Lys) + 37 Phe-tRNA(Phe) + 23 Pro-tRNA(Pro) + 54 Ser-tRNA(Ser) + 28 Thr-tRNA(Thr) + 20 Asp-tRNA(Asp) + 24 s_0428 + 18 s_0748 -> 2338 H+ + 1169 ADP + 2338 phosphate + 1169 GDP + 47 tRNA(Val), cytoplasmic + 42 tRNA(Ile), cytoplasmic + 54 tRNA(Leu), cytoplasmic + 18 tRNA(Trp), cytoplasmic + 24 tRNA(Met), cytoplasmic + 9 tRNA(Cys), cytoplasmic + 12 tRNA(His), cytoplasmic + 29 tRNA(Tyr), cytoplasmic + 36 tRNA(Ala), cytoplasmic + 30 tRNA(Asn), cytoplasmic + 17 tRNA(Gln), cytoplasmic + 45 tRNA(Gly), cytoplasmic + 17 tRNA(Lys), cytoplasmic + 37 tRNA(Phe), cytoplasmic + 23 tRNA(Pro), cytoplasmic + 54 tRNA(Ser), cytoplasmic + 28 tRNA(Thr), cytoplasmic + 20 tRNA(Asp), cytoplasmic + KLMA 80015 peptide + 24 s_1583 + 18 s_1591  (cytoplasm)

15643. r_KLMA_80017_peptide_translation
   2299 ATP + 4598 H2O + 2299 GTP + 77 Val-tRNA(Val) + 63 Ile-tRNA(Ile) + 89 Leu-tRNA(Leu) + 10 Trp-tRNA(Trp) + 25 Met-tRNA(Met) + 19 Cys-tRNA(Cys) + 30 His-tRNA(His) + 39 Tyr-tRNA(Tyr) + 43 Ala-tRNA(Ala) + 63 Asn-tRNA(Asn) + 54 Gln-tRNA(Gln) + 74 Gly-tRNA(Gly) + 73 Lys-tRNA(Lys) + 51 Phe-tRNA(Phe) + 45 Pro-tRNA(Pro) + 124 Ser-tRNA(Ser) + 72 Thr-tRNA(Thr) + 60 Asp-tRNA(Asp) + 74 s_0428 + 64 s_0748 -> 4598 H+ + 2299 ADP + 4598 phosphate + 2299 GDP + 77 tRNA(Val), cytoplasmic + 63 tRNA(Ile), cytoplasmic + 89 tRNA(Leu), cytoplasmic + 10 tRNA(Trp), cytoplasmic + 25 tRNA(Met), cytoplasmic + 19 tRNA(Cys), cytoplasmic + 30 tRNA(His), cytoplasmic + 39 tRNA(Tyr), cytoplasmic + 43 tRNA(Ala), cytoplasmic + 63 tRNA(Asn), cytoplasmic + 54 tRNA(Gln), cytoplasmic + 74 tRNA(Gly), cytoplasmic + 73 tRNA(Lys), cytoplasmic + 51 tRNA(Phe), cytoplasmic + 45 tRNA(Pro), cytoplasmic + 124 tRNA(Ser), cytoplasmic + 72 tRNA(Thr), cytoplasmic + 60 tRNA(Asp), cytoplasmic + KLMA 80017 peptide + 74 s_1583 + 64 s_1591  (cytoplasm)

15644. r_KLMA_80018_peptide_translation
   1855 ATP + 3710 H2O + 1855 GTP + 60 Val-tRNA(Val) + 58 Ile-tRNA(Ile) + 73 Leu-tRNA(Leu) + 10 Trp-tRNA(Trp) + 23 Met-tRNA(Met) + 18 Cys-tRNA(Cys) + 24 His-tRNA(His) + 37 Tyr-tRNA(Tyr) + 30 Ala-tRNA(Ala) + 53 Asn-tRNA(Asn) + 39 Gln-tRNA(Gln) + 57 Gly-tRNA(Gly) + 56 Lys-tRNA(Lys) + 46 Phe-tRNA(Phe) + 32 Pro-tRNA(Pro) + 103 Ser-tRNA(Ser) + 53 Thr-tRNA(Thr) + 50 Asp-tRNA(Asp) + 55 s_0428 + 50 s_0748 -> 3710 H+ + 1855 ADP + 3710 phosphate + 1855 GDP + 60 tRNA(Val), cytoplasmic + 58 tRNA(Ile), cytoplasmic + 73 tRNA(Leu), cytoplasmic + 10 tRNA(Trp), cytoplasmic + 23 tRNA(Met), cytoplasmic + 18 tRNA(Cys), cytoplasmic + 24 tRNA(His), cytoplasmic + 37 tRNA(Tyr), cytoplasmic + 30 tRNA(Ala), cytoplasmic + 53 tRNA(Asn), cytoplasmic + 39 tRNA(Gln), cytoplasmic + 57 tRNA(Gly), cytoplasmic + 56 tRNA(Lys), cytoplasmic + 46 tRNA(Phe), cytoplasmic + 32 tRNA(Pro), cytoplasmic + 103 tRNA(Ser), cytoplasmic + 53 tRNA(Thr), cytoplasmic + 50 tRNA(Asp), cytoplasmic + KLMA 80018 peptide + 55 s_1583 + 50 s_1591  (cytoplasm)

15645. r_KLMA_80021_peptide_translation
   1573 ATP + 3146 H2O + 1573 GTP + 60 Val-tRNA(Val) + 53 Ile-tRNA(Ile) + 74 Leu-tRNA(Leu) + 2 Trp-tRNA(Trp) + 20 Met-tRNA(Met) + 6 Cys-tRNA(Cys) + 17 His-tRNA(His) + 19 Tyr-tRNA(Tyr) + 55 Ala-tRNA(Ala) + 30 Asn-tRNA(Asn) + 27 Gln-tRNA(Gln) + 72 Gly-tRNA(Gly) + 46 Lys-tRNA(Lys) + 39 Phe-tRNA(Phe) + 20 Pro-tRNA(Pro) + 69 Ser-tRNA(Ser) + 49 Thr-tRNA(Thr) + 36 Asp-tRNA(Asp) + 51 s_0428 + 41 s_0748 -> 3146 H+ + 1573 ADP + 3146 phosphate + 1573 GDP + 60 tRNA(Val), cytoplasmic + 53 tRNA(Ile), cytoplasmic + 74 tRNA(Leu), cytoplasmic + 2 tRNA(Trp), cytoplasmic + 20 tRNA(Met), cytoplasmic + 6 tRNA(Cys), cytoplasmic + 17 tRNA(His), cytoplasmic + 19 tRNA(Tyr), cytoplasmic + 55 tRNA(Ala), cytoplasmic + 30 tRNA(Asn), cytoplasmic + 27 tRNA(Gln), cytoplasmic + 72 tRNA(Gly), cytoplasmic + 46 tRNA(Lys), cytoplasmic + 39 tRNA(Phe), cytoplasmic + 20 tRNA(Pro), cytoplasmic + 69 tRNA(Ser), cytoplasmic + 49 tRNA(Thr), cytoplasmic + 36 tRNA(Asp), cytoplasmic + KLMA 80021 peptide + 51 s_1583 + 41 s_1591  (cytoplasm)

15646. r_KLMA_80026_peptide_translation
   1087 ATP + 2174 H2O + 1087 GTP + 40 Val-tRNA(Val) + 25 Ile-tRNA(Ile) + 61 Leu-tRNA(Leu) + 4 Trp-tRNA(Trp) + 8 Met-tRNA(Met) + 8 Cys-tRNA(Cys) + 15 His-tRNA(His) + 19 Tyr-tRNA(Tyr) + 51 Ala-tRNA(Ala) + 21 Asn-tRNA(Asn) + 33 Gln-tRNA(Gln) + 28 Gly-tRNA(Gly) + 30 Lys-tRNA(Lys) + 21 Phe-tRNA(Phe) + 20 Pro-tRNA(Pro) + 49 Ser-tRNA(Ser) + 34 Thr-tRNA(Thr) + 29 Asp-tRNA(Asp) + 14 s_0428 + 33 s_0748 -> 2174 H+ + 1087 ADP + 2174 phosphate + 1087 GDP + 40 tRNA(Val), cytoplasmic + 25 tRNA(Ile), cytoplasmic + 61 tRNA(Leu), cytoplasmic + 4 tRNA(Trp), cytoplasmic + 8 tRNA(Met), cytoplasmic + 8 tRNA(Cys), cytoplasmic + 15 tRNA(His), cytoplasmic + 19 tRNA(Tyr), cytoplasmic + 51 tRNA(Ala), cytoplasmic + 21 tRNA(Asn), cytoplasmic + 33 tRNA(Gln), cytoplasmic + 28 tRNA(Gly), cytoplasmic + 30 tRNA(Lys), cytoplasmic + 21 tRNA(Phe), cytoplasmic + 20 tRNA(Pro), cytoplasmic + 49 tRNA(Ser), cytoplasmic + 34 tRNA(Thr), cytoplasmic + 29 tRNA(Asp), cytoplasmic + KLMA 80026 peptide + 14 s_1583 + 33 s_1591  (cytoplasm)

15647. r_KLMA_80028_peptide_translation
   969 ATP + 1938 H2O + 969 GTP + 36 Val-tRNA(Val) + 31 Ile-tRNA(Ile) + 45 Leu-tRNA(Leu) + 2 Trp-tRNA(Trp) + 12 Met-tRNA(Met) + 4 Cys-tRNA(Cys) + 14 His-tRNA(His) + 6 Tyr-tRNA(Tyr) + 46 Ala-tRNA(Ala) + 27 Asn-tRNA(Asn) + 23 Gln-tRNA(Gln) + 39 Gly-tRNA(Gly) + 34 Lys-tRNA(Lys) + 19 Phe-tRNA(Phe) + 20 Pro-tRNA(Pro) + 35 Ser-tRNA(Ser) + 23 Thr-tRNA(Thr) + 16 Asp-tRNA(Asp) + 16 s_0428 + 36 s_0748 -> 1938 H+ + 969 ADP + 1938 phosphate + 969 GDP + 36 tRNA(Val), cytoplasmic + 31 tRNA(Ile), cytoplasmic + 45 tRNA(Leu), cytoplasmic + 2 tRNA(Trp), cytoplasmic + 12 tRNA(Met), cytoplasmic + 4 tRNA(Cys), cytoplasmic + 14 tRNA(His), cytoplasmic + 6 tRNA(Tyr), cytoplasmic + 46 tRNA(Ala), cytoplasmic + 27 tRNA(Asn), cytoplasmic + 23 tRNA(Gln), cytoplasmic + 39 tRNA(Gly), cytoplasmic + 34 tRNA(Lys), cytoplasmic + 19 tRNA(Phe), cytoplasmic + 20 tRNA(Pro), cytoplasmic + 35 tRNA(Ser), cytoplasmic + 23 tRNA(Thr), cytoplasmic + 16 tRNA(Asp), cytoplasmic + KLMA 80028 peptide + 16 s_1583 + 36 s_1591  (cytoplasm)

15648. r_KLMA_80037_peptide_translation
   1151 ATP + 2302 H2O + 1151 GTP + 32 Val-tRNA(Val) + 48 Ile-tRNA(Ile) + 71 Leu-tRNA(Leu) + 16 Trp-tRNA(Trp) + 13 Met-tRNA(Met) + 11 Cys-tRNA(Cys) + 13 His-tRNA(His) + 35 Tyr-tRNA(Tyr) + 35 Ala-tRNA(Ala) + 28 Asn-tRNA(Asn) + 16 Gln-tRNA(Gln) + 31 Gly-tRNA(Gly) + 28 Lys-tRNA(Lys) + 50 Phe-tRNA(Phe) + 31 Pro-tRNA(Pro) + 48 Ser-tRNA(Ser) + 20 Thr-tRNA(Thr) + 17 Asp-tRNA(Asp) + 18 s_0428 + 14 s_0748 -> 2302 H+ + 1151 ADP + 2302 phosphate + 1151 GDP + 32 tRNA(Val), cytoplasmic + 48 tRNA(Ile), cytoplasmic + 71 tRNA(Leu), cytoplasmic + 16 tRNA(Trp), cytoplasmic + 13 tRNA(Met), cytoplasmic + 11 tRNA(Cys), cytoplasmic + 13 tRNA(His), cytoplasmic + 35 tRNA(Tyr), cytoplasmic + 35 tRNA(Ala), cytoplasmic + 28 tRNA(Asn), cytoplasmic + 16 tRNA(Gln), cytoplasmic + 31 tRNA(Gly), cytoplasmic + 28 tRNA(Lys), cytoplasmic + 50 tRNA(Phe), cytoplasmic + 31 tRNA(Pro), cytoplasmic + 48 tRNA(Ser), cytoplasmic + 20 tRNA(Thr), cytoplasmic + 17 tRNA(Asp), cytoplasmic + KLMA 80037 peptide + 18 s_1583 + 14 s_1591  (cytoplasm)

15649. r_KLMA_80045_peptide_translation
   533 ATP + 1066 H2O + 533 GTP + 27 Val-tRNA(Val) + 7 Ile-tRNA(Ile) + 33 Leu-tRNA(Leu) + 7 Trp-tRNA(Trp) + 11 Met-tRNA(Met) + 3 Cys-tRNA(Cys) + 10 His-tRNA(His) + 10 Tyr-tRNA(Tyr) + 10 Ala-tRNA(Ala) + 10 Asn-tRNA(Asn) + 8 Gln-tRNA(Gln) + 16 Gly-tRNA(Gly) + 13 Lys-tRNA(Lys) + 20 Phe-tRNA(Phe) + 10 Pro-tRNA(Pro) + 25 Ser-tRNA(Ser) + 7 Thr-tRNA(Thr) + 12 Asp-tRNA(Asp) + 12 s_0428 + 15 s_0748 -> 1066 H+ + 533 ADP + 1066 phosphate + 533 GDP + 27 tRNA(Val), cytoplasmic + 7 tRNA(Ile), cytoplasmic + 33 tRNA(Leu), cytoplasmic + 7 tRNA(Trp), cytoplasmic + 11 tRNA(Met), cytoplasmic + 3 tRNA(Cys), cytoplasmic + 10 tRNA(His), cytoplasmic + 10 tRNA(Tyr), cytoplasmic + 10 tRNA(Ala), cytoplasmic + 10 tRNA(Asn), cytoplasmic + 8 tRNA(Gln), cytoplasmic + 16 tRNA(Gly), cytoplasmic + 13 tRNA(Lys), cytoplasmic + 20 tRNA(Phe), cytoplasmic + 10 tRNA(Pro), cytoplasmic + 25 tRNA(Ser), cytoplasmic + 7 tRNA(Thr), cytoplasmic + 12 tRNA(Asp), cytoplasmic + KLMA 80045 peptide + 12 s_1583 + 15 s_1591  (cytoplasm)

15650. r_KLMA_80049_peptide_translation
   1007 ATP + 2014 H2O + 1007 GTP + 29 Val-tRNA(Val) + 18 Ile-tRNA(Ile) + 56 Leu-tRNA(Leu) + 7 Trp-tRNA(Trp) + 17 Met-tRNA(Met) + 3 Cys-tRNA(Cys) + 16 His-tRNA(His) + 24 Tyr-tRNA(Tyr) + 26 Ala-tRNA(Ala) + 22 Asn-tRNA(Asn) + 11 Gln-tRNA(Gln) + 35 Gly-tRNA(Gly) + 39 Lys-tRNA(Lys) + 29 Phe-tRNA(Phe) + 24 Pro-tRNA(Pro) + 26 Ser-tRNA(Ser) + 20 Thr-tRNA(Thr) + 39 Asp-tRNA(Asp) + 24 s_0428 + 38 s_0748 -> 2014 H+ + 1007 ADP + 2014 phosphate + 1007 GDP + 29 tRNA(Val), cytoplasmic + 18 tRNA(Ile), cytoplasmic + 56 tRNA(Leu), cytoplasmic + 7 tRNA(Trp), cytoplasmic + 17 tRNA(Met), cytoplasmic + 3 tRNA(Cys), cytoplasmic + 16 tRNA(His), cytoplasmic + 24 tRNA(Tyr), cytoplasmic + 26 tRNA(Ala), cytoplasmic + 22 tRNA(Asn), cytoplasmic + 11 tRNA(Gln), cytoplasmic + 35 tRNA(Gly), cytoplasmic + 39 tRNA(Lys), cytoplasmic + 29 tRNA(Phe), cytoplasmic + 24 tRNA(Pro), cytoplasmic + 26 tRNA(Ser), cytoplasmic + 20 tRNA(Thr), cytoplasmic + 39 tRNA(Asp), cytoplasmic + KLMA 80049 peptide + 24 s_1583 + 38 s_1591  (cytoplasm)

15651. r_KLMA_80050_peptide_translation
   667 ATP + 1334 H2O + 667 GTP + 30 Val-tRNA(Val) + 27 Ile-tRNA(Ile) + 24 Leu-tRNA(Leu) + 6 Trp-tRNA(Trp) + 7 Met-tRNA(Met) + 9 Cys-tRNA(Cys) + 8 His-tRNA(His) + 13 Tyr-tRNA(Tyr) + 12 Ala-tRNA(Ala) + 18 Asn-tRNA(Asn) + 9 Gln-tRNA(Gln) + 24 Gly-tRNA(Gly) + 17 Lys-tRNA(Lys) + 12 Phe-tRNA(Phe) + 15 Pro-tRNA(Pro) + 27 Ser-tRNA(Ser) + 15 Thr-tRNA(Thr) + 21 Asp-tRNA(Asp) + 12 s_0428 + 27 s_0748 -> 1334 H+ + 667 ADP + 1334 phosphate + 667 GDP + 30 tRNA(Val), cytoplasmic + 27 tRNA(Ile), cytoplasmic + 24 tRNA(Leu), cytoplasmic + 6 tRNA(Trp), cytoplasmic + 7 tRNA(Met), cytoplasmic + 9 tRNA(Cys), cytoplasmic + 8 tRNA(His), cytoplasmic + 13 tRNA(Tyr), cytoplasmic + 12 tRNA(Ala), cytoplasmic + 18 tRNA(Asn), cytoplasmic + 9 tRNA(Gln), cytoplasmic + 24 tRNA(Gly), cytoplasmic + 17 tRNA(Lys), cytoplasmic + 12 tRNA(Phe), cytoplasmic + 15 tRNA(Pro), cytoplasmic + 27 tRNA(Ser), cytoplasmic + 15 tRNA(Thr), cytoplasmic + 21 tRNA(Asp), cytoplasmic + KLMA 80050 peptide + 12 s_1583 + 27 s_1591  (cytoplasm)

15652. r_KLMA_80051_peptide_translation
   1229 ATP + 2458 H2O + 1229 GTP + 43 Val-tRNA(Val) + 36 Ile-tRNA(Ile) + 44 Leu-tRNA(Leu) + 7 Trp-tRNA(Trp) + 16 Met-tRNA(Met) + 5 Cys-tRNA(Cys) + 13 His-tRNA(His) + 24 Tyr-tRNA(Tyr) + 49 Ala-tRNA(Ala) + 22 Asn-tRNA(Asn) + 27 Gln-tRNA(Gln) + 39 Gly-tRNA(Gly) + 41 Lys-tRNA(Lys) + 36 Phe-tRNA(Phe) + 31 Pro-tRNA(Pro) + 34 Ser-tRNA(Ser) + 43 Thr-tRNA(Thr) + 35 Asp-tRNA(Asp) + 25 s_0428 + 44 s_0748 -> 2458 H+ + 1229 ADP + 2458 phosphate + 1229 GDP + 43 tRNA(Val), cytoplasmic + 36 tRNA(Ile), cytoplasmic + 44 tRNA(Leu), cytoplasmic + 7 tRNA(Trp), cytoplasmic + 16 tRNA(Met), cytoplasmic + 5 tRNA(Cys), cytoplasmic + 13 tRNA(His), cytoplasmic + 24 tRNA(Tyr), cytoplasmic + 49 tRNA(Ala), cytoplasmic + 22 tRNA(Asn), cytoplasmic + 27 tRNA(Gln), cytoplasmic + 39 tRNA(Gly), cytoplasmic + 41 tRNA(Lys), cytoplasmic + 36 tRNA(Phe), cytoplasmic + 31 tRNA(Pro), cytoplasmic + 34 tRNA(Ser), cytoplasmic + 43 tRNA(Thr), cytoplasmic + 35 tRNA(Asp), cytoplasmic + KLMA 80051 peptide + 25 s_1583 + 44 s_1591  (cytoplasm)

15653. r_KLMA_80054_peptide_translation
   1159 ATP + 2318 H2O + 1159 GTP + 45 Val-tRNA(Val) + 48 Ile-tRNA(Ile) + 64 Leu-tRNA(Leu) + 15 Trp-tRNA(Trp) + 12 Met-tRNA(Met) + 10 Cys-tRNA(Cys) + 8 His-tRNA(His) + 15 Tyr-tRNA(Tyr) + 51 Ala-tRNA(Ala) + 26 Asn-tRNA(Asn) + 9 Gln-tRNA(Gln) + 41 Gly-tRNA(Gly) + 32 Lys-tRNA(Lys) + 34 Phe-tRNA(Phe) + 22 Pro-tRNA(Pro) + 56 Ser-tRNA(Ser) + 28 Thr-tRNA(Thr) + 23 Asp-tRNA(Asp) + 16 s_0428 + 24 s_0748 -> 2318 H+ + 1159 ADP + 2318 phosphate + 1159 GDP + 45 tRNA(Val), cytoplasmic + 48 tRNA(Ile), cytoplasmic + 64 tRNA(Leu), cytoplasmic + 15 tRNA(Trp), cytoplasmic + 12 tRNA(Met), cytoplasmic + 10 tRNA(Cys), cytoplasmic + 8 tRNA(His), cytoplasmic + 15 tRNA(Tyr), cytoplasmic + 51 tRNA(Ala), cytoplasmic + 26 tRNA(Asn), cytoplasmic + 9 tRNA(Gln), cytoplasmic + 41 tRNA(Gly), cytoplasmic + 32 tRNA(Lys), cytoplasmic + 34 tRNA(Phe), cytoplasmic + 22 tRNA(Pro), cytoplasmic + 56 tRNA(Ser), cytoplasmic + 28 tRNA(Thr), cytoplasmic + 23 tRNA(Asp), cytoplasmic + KLMA 80054 peptide + 16 s_1583 + 24 s_1591  (cytoplasm)

15654. r_KLMA_80059_peptide_translation
   665 ATP + 1330 H2O + 665 GTP + 35 Val-tRNA(Val) + 25 Ile-tRNA(Ile) + 21 Leu-tRNA(Leu) + 3 Trp-tRNA(Trp) + 7 Met-tRNA(Met) + 2 Cys-tRNA(Cys) + 6 His-tRNA(His) + 8 Tyr-tRNA(Tyr) + 34 Ala-tRNA(Ala) + 12 Asn-tRNA(Asn) + 7 Gln-tRNA(Gln) + 27 Gly-tRNA(Gly) + 25 Lys-tRNA(Lys) + 13 Phe-tRNA(Phe) + 12 Pro-tRNA(Pro) + 23 Ser-tRNA(Ser) + 23 Thr-tRNA(Thr) + 22 Asp-tRNA(Asp) + 11 s_0428 + 16 s_0748 -> 1330 H+ + 665 ADP + 1330 phosphate + 665 GDP + 35 tRNA(Val), cytoplasmic + 25 tRNA(Ile), cytoplasmic + 21 tRNA(Leu), cytoplasmic + 3 tRNA(Trp), cytoplasmic + 7 tRNA(Met), cytoplasmic + 2 tRNA(Cys), cytoplasmic + 6 tRNA(His), cytoplasmic + 8 tRNA(Tyr), cytoplasmic + 34 tRNA(Ala), cytoplasmic + 12 tRNA(Asn), cytoplasmic + 7 tRNA(Gln), cytoplasmic + 27 tRNA(Gly), cytoplasmic + 25 tRNA(Lys), cytoplasmic + 13 tRNA(Phe), cytoplasmic + 12 tRNA(Pro), cytoplasmic + 23 tRNA(Ser), cytoplasmic + 23 tRNA(Thr), cytoplasmic + 22 tRNA(Asp), cytoplasmic + KLMA 80059 peptide + 11 s_1583 + 16 s_1591  (cytoplasm)

15655. r_KLMA_80061_peptide_translation
   1007 ATP + 2014 H2O + 1007 GTP + 43 Val-tRNA(Val) + 22 Ile-tRNA(Ile) + 54 Leu-tRNA(Leu) + 6 Trp-tRNA(Trp) + 8 Met-tRNA(Met) + 2 Cys-tRNA(Cys) + 13 His-tRNA(His) + 17 Tyr-tRNA(Tyr) + 32 Ala-tRNA(Ala) + 17 Asn-tRNA(Asn) + 25 Gln-tRNA(Gln) + 36 Gly-tRNA(Gly) + 22 Lys-tRNA(Lys) + 21 Phe-tRNA(Phe) + 32 Pro-tRNA(Pro) + 28 Ser-tRNA(Ser) + 22 Thr-tRNA(Thr) + 34 Asp-tRNA(Asp) + 33 s_0428 + 36 s_0748 -> 2014 H+ + 1007 ADP + 2014 phosphate + 1007 GDP + 43 tRNA(Val), cytoplasmic + 22 tRNA(Ile), cytoplasmic + 54 tRNA(Leu), cytoplasmic + 6 tRNA(Trp), cytoplasmic + 8 tRNA(Met), cytoplasmic + 2 tRNA(Cys), cytoplasmic + 13 tRNA(His), cytoplasmic + 17 tRNA(Tyr), cytoplasmic + 32 tRNA(Ala), cytoplasmic + 17 tRNA(Asn), cytoplasmic + 25 tRNA(Gln), cytoplasmic + 36 tRNA(Gly), cytoplasmic + 22 tRNA(Lys), cytoplasmic + 21 tRNA(Phe), cytoplasmic + 32 tRNA(Pro), cytoplasmic + 28 tRNA(Ser), cytoplasmic + 22 tRNA(Thr), cytoplasmic + 34 tRNA(Asp), cytoplasmic + KLMA 80061 peptide + 33 s_1583 + 36 s_1591  (cytoplasm)

15656. r_KLMA_80062_peptide_translation
   1529 ATP + 3058 H2O + 1529 GTP + 33 Val-tRNA(Val) + 52 Ile-tRNA(Ile) + 61 Leu-tRNA(Leu) + 17 Trp-tRNA(Trp) + 21 Met-tRNA(Met) + 11 Cys-tRNA(Cys) + 21 His-tRNA(His) + 30 Tyr-tRNA(Tyr) + 33 Ala-tRNA(Ala) + 34 Asn-tRNA(Asn) + 27 Gln-tRNA(Gln) + 44 Gly-tRNA(Gly) + 60 Lys-tRNA(Lys) + 46 Phe-tRNA(Phe) + 24 Pro-tRNA(Pro) + 59 Ser-tRNA(Ser) + 37 Thr-tRNA(Thr) + 50 Asp-tRNA(Asp) + 45 s_0428 + 59 s_0748 -> 3058 H+ + 1529 ADP + 3058 phosphate + 1529 GDP + 33 tRNA(Val), cytoplasmic + 52 tRNA(Ile), cytoplasmic + 61 tRNA(Leu), cytoplasmic + 17 tRNA(Trp), cytoplasmic + 21 tRNA(Met), cytoplasmic + 11 tRNA(Cys), cytoplasmic + 21 tRNA(His), cytoplasmic + 30 tRNA(Tyr), cytoplasmic + 33 tRNA(Ala), cytoplasmic + 34 tRNA(Asn), cytoplasmic + 27 tRNA(Gln), cytoplasmic + 44 tRNA(Gly), cytoplasmic + 60 tRNA(Lys), cytoplasmic + 46 tRNA(Phe), cytoplasmic + 24 tRNA(Pro), cytoplasmic + 59 tRNA(Ser), cytoplasmic + 37 tRNA(Thr), cytoplasmic + 50 tRNA(Asp), cytoplasmic + KLMA 80062 peptide + 45 s_1583 + 59 s_1591  (cytoplasm)

15657. r_KLMA_80063_peptide_translation
   1113 ATP + 2226 H2O + 1113 GTP + 19 Val-tRNA(Val) + 34 Ile-tRNA(Ile) + 49 Leu-tRNA(Leu) + 12 Trp-tRNA(Trp) + 15 Met-tRNA(Met) + 3 Cys-tRNA(Cys) + 13 His-tRNA(His) + 28 Tyr-tRNA(Tyr) + 32 Ala-tRNA(Ala) + 22 Asn-tRNA(Asn) + 15 Gln-tRNA(Gln) + 48 Gly-tRNA(Gly) + 41 Lys-tRNA(Lys) + 29 Phe-tRNA(Phe) + 35 Pro-tRNA(Pro) + 25 Ser-tRNA(Ser) + 36 Thr-tRNA(Thr) + 39 Asp-tRNA(Asp) + 19 s_0428 + 42 s_0748 -> 2226 H+ + 1113 ADP + 2226 phosphate + 1113 GDP + 19 tRNA(Val), cytoplasmic + 34 tRNA(Ile), cytoplasmic + 49 tRNA(Leu), cytoplasmic + 12 tRNA(Trp), cytoplasmic + 15 tRNA(Met), cytoplasmic + 3 tRNA(Cys), cytoplasmic + 13 tRNA(His), cytoplasmic + 28 tRNA(Tyr), cytoplasmic + 32 tRNA(Ala), cytoplasmic + 22 tRNA(Asn), cytoplasmic + 15 tRNA(Gln), cytoplasmic + 48 tRNA(Gly), cytoplasmic + 41 tRNA(Lys), cytoplasmic + 29 tRNA(Phe), cytoplasmic + 35 tRNA(Pro), cytoplasmic + 25 tRNA(Ser), cytoplasmic + 36 tRNA(Thr), cytoplasmic + 39 tRNA(Asp), cytoplasmic + KLMA 80063 peptide + 19 s_1583 + 42 s_1591  (cytoplasm)

15658. r_KLMA_80064_peptide_translation
   1501 ATP + 3002 H2O + 1501 GTP + 40 Val-tRNA(Val) + 49 Ile-tRNA(Ile) + 61 Leu-tRNA(Leu) + 15 Trp-tRNA(Trp) + 19 Met-tRNA(Met) + 12 Cys-tRNA(Cys) + 18 His-tRNA(His) + 26 Tyr-tRNA(Tyr) + 37 Ala-tRNA(Ala) + 39 Asn-tRNA(Asn) + 30 Gln-tRNA(Gln) + 42 Gly-tRNA(Gly) + 59 Lys-tRNA(Lys) + 48 Phe-tRNA(Phe) + 26 Pro-tRNA(Pro) + 52 Ser-tRNA(Ser) + 31 Thr-tRNA(Thr) + 42 Asp-tRNA(Asp) + 36 s_0428 + 68 s_0748 -> 3002 H+ + 1501 ADP + 3002 phosphate + 1501 GDP + 40 tRNA(Val), cytoplasmic + 49 tRNA(Ile), cytoplasmic + 61 tRNA(Leu), cytoplasmic + 15 tRNA(Trp), cytoplasmic + 19 tRNA(Met), cytoplasmic + 12 tRNA(Cys), cytoplasmic + 18 tRNA(His), cytoplasmic + 26 tRNA(Tyr), cytoplasmic + 37 tRNA(Ala), cytoplasmic + 39 tRNA(Asn), cytoplasmic + 30 tRNA(Gln), cytoplasmic + 42 tRNA(Gly), cytoplasmic + 59 tRNA(Lys), cytoplasmic + 48 tRNA(Phe), cytoplasmic + 26 tRNA(Pro), cytoplasmic + 52 tRNA(Ser), cytoplasmic + 31 tRNA(Thr), cytoplasmic + 42 tRNA(Asp), cytoplasmic + KLMA 80064 peptide + 36 s_1583 + 68 s_1591  (cytoplasm)

15659. r_KLMA_80066_peptide_translation
   1207 ATP + 2414 H2O + 1207 GTP + 40 Val-tRNA(Val) + 25 Ile-tRNA(Ile) + 57 Leu-tRNA(Leu) + 11 Trp-tRNA(Trp) + 9 Met-tRNA(Met) + 17 Cys-tRNA(Cys) + 13 His-tRNA(His) + 21 Tyr-tRNA(Tyr) + 46 Ala-tRNA(Ala) + 28 Asn-tRNA(Asn) + 30 Gln-tRNA(Gln) + 36 Gly-tRNA(Gly) + 30 Lys-tRNA(Lys) + 22 Phe-tRNA(Phe) + 32 Pro-tRNA(Pro) + 49 Ser-tRNA(Ser) + 36 Thr-tRNA(Thr) + 41 Asp-tRNA(Asp) + 25 s_0428 + 35 s_0748 -> 2414 H+ + 1207 ADP + 2414 phosphate + 1207 GDP + 40 tRNA(Val), cytoplasmic + 25 tRNA(Ile), cytoplasmic + 57 tRNA(Leu), cytoplasmic + 11 tRNA(Trp), cytoplasmic + 9 tRNA(Met), cytoplasmic + 17 tRNA(Cys), cytoplasmic + 13 tRNA(His), cytoplasmic + 21 tRNA(Tyr), cytoplasmic + 46 tRNA(Ala), cytoplasmic + 28 tRNA(Asn), cytoplasmic + 30 tRNA(Gln), cytoplasmic + 36 tRNA(Gly), cytoplasmic + 30 tRNA(Lys), cytoplasmic + 22 tRNA(Phe), cytoplasmic + 32 tRNA(Pro), cytoplasmic + 49 tRNA(Ser), cytoplasmic + 36 tRNA(Thr), cytoplasmic + 41 tRNA(Asp), cytoplasmic + KLMA 80066 peptide + 25 s_1583 + 35 s_1591  (cytoplasm)

15660. r_KLMA_80068_peptide_translation
   631 ATP + 1262 H2O + 631 GTP + 25 Val-tRNA(Val) + 15 Ile-tRNA(Ile) + 24 Leu-tRNA(Leu) + 8 Trp-tRNA(Trp) + 9 Met-tRNA(Met) + 4 Cys-tRNA(Cys) + 4 His-tRNA(His) + 15 Tyr-tRNA(Tyr) + 22 Ala-tRNA(Ala) + 7 Asn-tRNA(Asn) + 11 Gln-tRNA(Gln) + 26 Gly-tRNA(Gly) + 21 Lys-tRNA(Lys) + 23 Phe-tRNA(Phe) + 13 Pro-tRNA(Pro) + 32 Ser-tRNA(Ser) + 21 Thr-tRNA(Thr) + 10 Asp-tRNA(Asp) + 15 s_0428 + 10 s_0748 -> 1262 H+ + 631 ADP + 1262 phosphate + 631 GDP + 25 tRNA(Val), cytoplasmic + 15 tRNA(Ile), cytoplasmic + 24 tRNA(Leu), cytoplasmic + 8 tRNA(Trp), cytoplasmic + 9 tRNA(Met), cytoplasmic + 4 tRNA(Cys), cytoplasmic + 4 tRNA(His), cytoplasmic + 15 tRNA(Tyr), cytoplasmic + 22 tRNA(Ala), cytoplasmic + 7 tRNA(Asn), cytoplasmic + 11 tRNA(Gln), cytoplasmic + 26 tRNA(Gly), cytoplasmic + 21 tRNA(Lys), cytoplasmic + 23 tRNA(Phe), cytoplasmic + 13 tRNA(Pro), cytoplasmic + 32 tRNA(Ser), cytoplasmic + 21 tRNA(Thr), cytoplasmic + 10 tRNA(Asp), cytoplasmic + KLMA 80068 peptide + 15 s_1583 + 10 s_1591  (cytoplasm)

15661. r_KLMA_80071_peptide_translation
   1179 ATP + 2358 H2O + 1179 GTP + 26 Val-tRNA(Val) + 45 Ile-tRNA(Ile) + 58 Leu-tRNA(Leu) + 16 Trp-tRNA(Trp) + 19 Met-tRNA(Met) + 13 Cys-tRNA(Cys) + 9 His-tRNA(His) + 36 Tyr-tRNA(Tyr) + 45 Ala-tRNA(Ala) + 23 Asn-tRNA(Asn) + 15 Gln-tRNA(Gln) + 54 Gly-tRNA(Gly) + 20 Lys-tRNA(Lys) + 34 Phe-tRNA(Phe) + 24 Pro-tRNA(Pro) + 44 Ser-tRNA(Ser) + 32 Thr-tRNA(Thr) + 26 Asp-tRNA(Asp) + 21 s_0428 + 29 s_0748 -> 2358 H+ + 1179 ADP + 2358 phosphate + 1179 GDP + 26 tRNA(Val), cytoplasmic + 45 tRNA(Ile), cytoplasmic + 58 tRNA(Leu), cytoplasmic + 16 tRNA(Trp), cytoplasmic + 19 tRNA(Met), cytoplasmic + 13 tRNA(Cys), cytoplasmic + 9 tRNA(His), cytoplasmic + 36 tRNA(Tyr), cytoplasmic + 45 tRNA(Ala), cytoplasmic + 23 tRNA(Asn), cytoplasmic + 15 tRNA(Gln), cytoplasmic + 54 tRNA(Gly), cytoplasmic + 20 tRNA(Lys), cytoplasmic + 34 tRNA(Phe), cytoplasmic + 24 tRNA(Pro), cytoplasmic + 44 tRNA(Ser), cytoplasmic + 32 tRNA(Thr), cytoplasmic + 26 tRNA(Asp), cytoplasmic + KLMA 80071 peptide + 21 s_1583 + 29 s_1591  (cytoplasm)

15662. r_KLMA_80074_peptide_translation
   1033 ATP + 2066 H2O + 1033 GTP + 29 Val-tRNA(Val) + 46 Ile-tRNA(Ile) + 58 Leu-tRNA(Leu) + 7 Trp-tRNA(Trp) + 16 Met-tRNA(Met) + 16 Cys-tRNA(Cys) + 8 His-tRNA(His) + 26 Tyr-tRNA(Tyr) + 27 Ala-tRNA(Ala) + 17 Asn-tRNA(Asn) + 22 Gln-tRNA(Gln) + 32 Gly-tRNA(Gly) + 24 Lys-tRNA(Lys) + 32 Phe-tRNA(Phe) + 14 Pro-tRNA(Pro) + 45 Ser-tRNA(Ser) + 39 Thr-tRNA(Thr) + 12 Asp-tRNA(Asp) + 19 s_0428 + 27 s_0748 -> 2066 H+ + 1033 ADP + 2066 phosphate + 1033 GDP + 29 tRNA(Val), cytoplasmic + 46 tRNA(Ile), cytoplasmic + 58 tRNA(Leu), cytoplasmic + 7 tRNA(Trp), cytoplasmic + 16 tRNA(Met), cytoplasmic + 16 tRNA(Cys), cytoplasmic + 8 tRNA(His), cytoplasmic + 26 tRNA(Tyr), cytoplasmic + 27 tRNA(Ala), cytoplasmic + 17 tRNA(Asn), cytoplasmic + 22 tRNA(Gln), cytoplasmic + 32 tRNA(Gly), cytoplasmic + 24 tRNA(Lys), cytoplasmic + 32 tRNA(Phe), cytoplasmic + 14 tRNA(Pro), cytoplasmic + 45 tRNA(Ser), cytoplasmic + 39 tRNA(Thr), cytoplasmic + 12 tRNA(Asp), cytoplasmic + KLMA 80074 peptide + 19 s_1583 + 27 s_1591  (cytoplasm)

15663. r_KLMA_80099_peptide_translation
   755 ATP + 1510 H2O + 755 GTP + 26 Val-tRNA(Val) + 26 Ile-tRNA(Ile) + 18 Leu-tRNA(Leu) + 10 Met-tRNA(Met) + 5 Cys-tRNA(Cys) + 7 His-tRNA(His) + 8 Tyr-tRNA(Tyr) + 29 Ala-tRNA(Ala) + 12 Asn-tRNA(Asn) + 14 Gln-tRNA(Gln) + 36 Gly-tRNA(Gly) + 24 Lys-tRNA(Lys) + 17 Phe-tRNA(Phe) + 22 Pro-tRNA(Pro) + 35 Ser-tRNA(Ser) + 22 Thr-tRNA(Thr) + 20 Asp-tRNA(Asp) + 21 s_0428 + 25 s_0748 -> 1510 H+ + 755 ADP + 1510 phosphate + 755 GDP + 26 tRNA(Val), cytoplasmic + 26 tRNA(Ile), cytoplasmic + 18 tRNA(Leu), cytoplasmic + 10 tRNA(Met), cytoplasmic + 5 tRNA(Cys), cytoplasmic + 7 tRNA(His), cytoplasmic + 8 tRNA(Tyr), cytoplasmic + 29 tRNA(Ala), cytoplasmic + 12 tRNA(Asn), cytoplasmic + 14 tRNA(Gln), cytoplasmic + 36 tRNA(Gly), cytoplasmic + 24 tRNA(Lys), cytoplasmic + 17 tRNA(Phe), cytoplasmic + 22 tRNA(Pro), cytoplasmic + 35 tRNA(Ser), cytoplasmic + 22 tRNA(Thr), cytoplasmic + 20 tRNA(Asp), cytoplasmic + KLMA 80099 peptide + 21 s_1583 + 25 s_1591  (cytoplasm)

15664. r_KLMA_80101_peptide_translation
   1145 ATP + 2290 H2O + 1145 GTP + 42 Val-tRNA(Val) + 44 Ile-tRNA(Ile) + 63 Leu-tRNA(Leu) + 6 Trp-tRNA(Trp) + 27 Met-tRNA(Met) + 3 Cys-tRNA(Cys) + 10 His-tRNA(His) + 23 Tyr-tRNA(Tyr) + 41 Ala-tRNA(Ala) + 17 Asn-tRNA(Asn) + 16 Gln-tRNA(Gln) + 51 Gly-tRNA(Gly) + 26 Lys-tRNA(Lys) + 34 Phe-tRNA(Phe) + 13 Pro-tRNA(Pro) + 51 Ser-tRNA(Ser) + 29 Thr-tRNA(Thr) + 15 Asp-tRNA(Asp) + 29 s_0428 + 32 s_0748 -> 2290 H+ + 1145 ADP + 2290 phosphate + 1145 GDP + 42 tRNA(Val), cytoplasmic + 44 tRNA(Ile), cytoplasmic + 63 tRNA(Leu), cytoplasmic + 6 tRNA(Trp), cytoplasmic + 27 tRNA(Met), cytoplasmic + 3 tRNA(Cys), cytoplasmic + 10 tRNA(His), cytoplasmic + 23 tRNA(Tyr), cytoplasmic + 41 tRNA(Ala), cytoplasmic + 17 tRNA(Asn), cytoplasmic + 16 tRNA(Gln), cytoplasmic + 51 tRNA(Gly), cytoplasmic + 26 tRNA(Lys), cytoplasmic + 34 tRNA(Phe), cytoplasmic + 13 tRNA(Pro), cytoplasmic + 51 tRNA(Ser), cytoplasmic + 29 tRNA(Thr), cytoplasmic + 15 tRNA(Asp), cytoplasmic + KLMA 80101 peptide + 29 s_1583 + 32 s_1591  (cytoplasm)

15665. r_KLMA_80106_peptide_translation
   591 ATP + 1182 H2O + 591 GTP + 10 Val-tRNA(Val) + 22 Ile-tRNA(Ile) + 32 Leu-tRNA(Leu) + 4 Trp-tRNA(Trp) + 10 Met-tRNA(Met) + 2 Cys-tRNA(Cys) + 5 His-tRNA(His) + 13 Tyr-tRNA(Tyr) + 22 Ala-tRNA(Ala) + 11 Asn-tRNA(Asn) + 10 Gln-tRNA(Gln) + 21 Gly-tRNA(Gly) + 16 Lys-tRNA(Lys) + 15 Phe-tRNA(Phe) + 11 Pro-tRNA(Pro) + 27 Ser-tRNA(Ser) + 31 Thr-tRNA(Thr) + 9 Asp-tRNA(Asp) + 17 s_0428 + 7 s_0748 -> 1182 H+ + 591 ADP + 1182 phosphate + 591 GDP + 10 tRNA(Val), cytoplasmic + 22 tRNA(Ile), cytoplasmic + 32 tRNA(Leu), cytoplasmic + 4 tRNA(Trp), cytoplasmic + 10 tRNA(Met), cytoplasmic + 2 tRNA(Cys), cytoplasmic + 5 tRNA(His), cytoplasmic + 13 tRNA(Tyr), cytoplasmic + 22 tRNA(Ala), cytoplasmic + 11 tRNA(Asn), cytoplasmic + 10 tRNA(Gln), cytoplasmic + 21 tRNA(Gly), cytoplasmic + 16 tRNA(Lys), cytoplasmic + 15 tRNA(Phe), cytoplasmic + 11 tRNA(Pro), cytoplasmic + 27 tRNA(Ser), cytoplasmic + 31 tRNA(Thr), cytoplasmic + 9 tRNA(Asp), cytoplasmic + KLMA 80106 peptide + 17 s_1583 + 7 s_1591  (cytoplasm)

15666. r_KLMA_80113_peptide_translation
   1113 ATP + 2226 H2O + 1113 GTP + 19 Val-tRNA(Val) + 34 Ile-tRNA(Ile) + 49 Leu-tRNA(Leu) + 12 Trp-tRNA(Trp) + 15 Met-tRNA(Met) + 3 Cys-tRNA(Cys) + 13 His-tRNA(His) + 28 Tyr-tRNA(Tyr) + 32 Ala-tRNA(Ala) + 22 Asn-tRNA(Asn) + 15 Gln-tRNA(Gln) + 48 Gly-tRNA(Gly) + 41 Lys-tRNA(Lys) + 29 Phe-tRNA(Phe) + 35 Pro-tRNA(Pro) + 25 Ser-tRNA(Ser) + 36 Thr-tRNA(Thr) + 39 Asp-tRNA(Asp) + 19 s_0428 + 42 s_0748 -> 2226 H+ + 1113 ADP + 2226 phosphate + 1113 GDP + 19 tRNA(Val), cytoplasmic + 34 tRNA(Ile), cytoplasmic + 49 tRNA(Leu), cytoplasmic + 12 tRNA(Trp), cytoplasmic + 15 tRNA(Met), cytoplasmic + 3 tRNA(Cys), cytoplasmic + 13 tRNA(His), cytoplasmic + 28 tRNA(Tyr), cytoplasmic + 32 tRNA(Ala), cytoplasmic + 22 tRNA(Asn), cytoplasmic + 15 tRNA(Gln), cytoplasmic + 48 tRNA(Gly), cytoplasmic + 41 tRNA(Lys), cytoplasmic + 29 tRNA(Phe), cytoplasmic + 35 tRNA(Pro), cytoplasmic + 25 tRNA(Ser), cytoplasmic + 36 tRNA(Thr), cytoplasmic + 39 tRNA(Asp), cytoplasmic + KLMA 80113 peptide + 19 s_1583 + 42 s_1591  (cytoplasm)

15667. r_KLMA_80122_peptide_translation
   781 ATP + 1562 H2O + 781 GTP + 26 Val-tRNA(Val) + 31 Ile-tRNA(Ile) + 53 Leu-tRNA(Leu) + 7 Trp-tRNA(Trp) + 10 Met-tRNA(Met) + 4 Cys-tRNA(Cys) + 6 His-tRNA(His) + 15 Tyr-tRNA(Tyr) + 21 Ala-tRNA(Ala) + 19 Asn-tRNA(Asn) + 8 Gln-tRNA(Gln) + 33 Gly-tRNA(Gly) + 8 Lys-tRNA(Lys) + 27 Phe-tRNA(Phe) + 11 Pro-tRNA(Pro) + 31 Ser-tRNA(Ser) + 35 Thr-tRNA(Thr) + 15 Asp-tRNA(Asp) + 13 s_0428 + 17 s_0748 -> 1562 H+ + 781 ADP + 1562 phosphate + 781 GDP + 26 tRNA(Val), cytoplasmic + 31 tRNA(Ile), cytoplasmic + 53 tRNA(Leu), cytoplasmic + 7 tRNA(Trp), cytoplasmic + 10 tRNA(Met), cytoplasmic + 4 tRNA(Cys), cytoplasmic + 6 tRNA(His), cytoplasmic + 15 tRNA(Tyr), cytoplasmic + 21 tRNA(Ala), cytoplasmic + 19 tRNA(Asn), cytoplasmic + 8 tRNA(Gln), cytoplasmic + 33 tRNA(Gly), cytoplasmic + 8 tRNA(Lys), cytoplasmic + 27 tRNA(Phe), cytoplasmic + 11 tRNA(Pro), cytoplasmic + 31 tRNA(Ser), cytoplasmic + 35 tRNA(Thr), cytoplasmic + 15 tRNA(Asp), cytoplasmic + KLMA 80122 peptide + 13 s_1583 + 17 s_1591  (cytoplasm)

15668. r_KLMA_80123_peptide_translation
   819 ATP + 1638 H2O + 819 GTP + 40 Val-tRNA(Val) + 25 Ile-tRNA(Ile) + 38 Leu-tRNA(Leu) + 9 Trp-tRNA(Trp) + 15 Met-tRNA(Met) + 9 Cys-tRNA(Cys) + 8 His-tRNA(His) + 25 Tyr-tRNA(Tyr) + 20 Ala-tRNA(Ala) + 10 Asn-tRNA(Asn) + 11 Gln-tRNA(Gln) + 21 Gly-tRNA(Gly) + 19 Lys-tRNA(Lys) + 23 Phe-tRNA(Phe) + 4 Pro-tRNA(Pro) + 37 Ser-tRNA(Ser) + 22 Thr-tRNA(Thr) + 22 Asp-tRNA(Asp) + 26 s_0428 + 25 s_0748 -> 1638 H+ + 819 ADP + 1638 phosphate + 819 GDP + 40 tRNA(Val), cytoplasmic + 25 tRNA(Ile), cytoplasmic + 38 tRNA(Leu), cytoplasmic + 9 tRNA(Trp), cytoplasmic + 15 tRNA(Met), cytoplasmic + 9 tRNA(Cys), cytoplasmic + 8 tRNA(His), cytoplasmic + 25 tRNA(Tyr), cytoplasmic + 20 tRNA(Ala), cytoplasmic + 10 tRNA(Asn), cytoplasmic + 11 tRNA(Gln), cytoplasmic + 21 tRNA(Gly), cytoplasmic + 19 tRNA(Lys), cytoplasmic + 23 tRNA(Phe), cytoplasmic + 4 tRNA(Pro), cytoplasmic + 37 tRNA(Ser), cytoplasmic + 22 tRNA(Thr), cytoplasmic + 22 tRNA(Asp), cytoplasmic + KLMA 80123 peptide + 26 s_1583 + 25 s_1591  (cytoplasm)

15669. r_KLMA_80130_peptide_translation
   741 ATP + 1482 H2O + 741 GTP + 33 Val-tRNA(Val) + 24 Ile-tRNA(Ile) + 34 Leu-tRNA(Leu) + Trp-tRNA(Trp) + 5 Met-tRNA(Met) + 4 Cys-tRNA(Cys) + 5 His-tRNA(His) + 11 Tyr-tRNA(Tyr) + 34 Ala-tRNA(Ala) + 14 Asn-tRNA(Asn) + 14 Gln-tRNA(Gln) + 31 Gly-tRNA(Gly) + 25 Lys-tRNA(Lys) + 9 Phe-tRNA(Phe) + 16 Pro-tRNA(Pro) + 21 Ser-tRNA(Ser) + 24 Thr-tRNA(Thr) + 21 Asp-tRNA(Asp) + 19 s_0428 + 25 s_0748 -> 1482 H+ + 741 ADP + 1482 phosphate + 741 GDP + 33 tRNA(Val), cytoplasmic + 24 tRNA(Ile), cytoplasmic + 34 tRNA(Leu), cytoplasmic + tRNA(Trp), cytoplasmic + 5 tRNA(Met), cytoplasmic + 4 tRNA(Cys), cytoplasmic + 5 tRNA(His), cytoplasmic + 11 tRNA(Tyr), cytoplasmic + 34 tRNA(Ala), cytoplasmic + 14 tRNA(Asn), cytoplasmic + 14 tRNA(Gln), cytoplasmic + 31 tRNA(Gly), cytoplasmic + 25 tRNA(Lys), cytoplasmic + 9 tRNA(Phe), cytoplasmic + 16 tRNA(Pro), cytoplasmic + 21 tRNA(Ser), cytoplasmic + 24 tRNA(Thr), cytoplasmic + 21 tRNA(Asp), cytoplasmic + KLMA 80130 peptide + 19 s_1583 + 25 s_1591  (cytoplasm)

15670. r_KLMA_80139_peptide_translation
   725 ATP + 1450 H2O + 725 GTP + 31 Val-tRNA(Val) + 27 Ile-tRNA(Ile) + 29 Leu-tRNA(Leu) + 2 Trp-tRNA(Trp) + 9 Met-tRNA(Met) + Cys-tRNA(Cys) + 7 His-tRNA(His) + 8 Tyr-tRNA(Tyr) + 31 Ala-tRNA(Ala) + 22 Asn-tRNA(Asn) + 9 Gln-tRNA(Gln) + 32 Gly-tRNA(Gly) + 29 Lys-tRNA(Lys) + 13 Phe-tRNA(Phe) + 13 Pro-tRNA(Pro) + 26 Ser-tRNA(Ser) + 20 Thr-tRNA(Thr) + 18 Asp-tRNA(Asp) + 13 s_0428 + 22 s_0748 -> 1450 H+ + 725 ADP + 1450 phosphate + 725 GDP + 31 tRNA(Val), cytoplasmic + 27 tRNA(Ile), cytoplasmic + 29 tRNA(Leu), cytoplasmic + 2 tRNA(Trp), cytoplasmic + 9 tRNA(Met), cytoplasmic + tRNA(Cys), cytoplasmic + 7 tRNA(His), cytoplasmic + 8 tRNA(Tyr), cytoplasmic + 31 tRNA(Ala), cytoplasmic + 22 tRNA(Asn), cytoplasmic + 9 tRNA(Gln), cytoplasmic + 32 tRNA(Gly), cytoplasmic + 29 tRNA(Lys), cytoplasmic + 13 tRNA(Phe), cytoplasmic + 13 tRNA(Pro), cytoplasmic + 26 tRNA(Ser), cytoplasmic + 20 tRNA(Thr), cytoplasmic + 18 tRNA(Asp), cytoplasmic + KLMA 80139 peptide + 13 s_1583 + 22 s_1591  (cytoplasm)

15671. r_KLMA_80142_peptide_translation
   437 ATP + 874 H2O + 437 GTP + 16 Val-tRNA(Val) + 11 Ile-tRNA(Ile) + 26 Leu-tRNA(Leu) + Trp-tRNA(Trp) + 5 Met-tRNA(Met) + 7 Cys-tRNA(Cys) + 8 His-tRNA(His) + 6 Tyr-tRNA(Tyr) + 10 Ala-tRNA(Ala) + 18 Asn-tRNA(Asn) + 11 Gln-tRNA(Gln) + 10 Gly-tRNA(Gly) + 17 Lys-tRNA(Lys) + 8 Phe-tRNA(Phe) + 8 Pro-tRNA(Pro) + 15 Ser-tRNA(Ser) + 10 Thr-tRNA(Thr) + 14 Asp-tRNA(Asp) + 4 s_0428 + 13 s_0748 -> 874 H+ + 437 ADP + 874 phosphate + 437 GDP + 16 tRNA(Val), cytoplasmic + 11 tRNA(Ile), cytoplasmic + 26 tRNA(Leu), cytoplasmic + tRNA(Trp), cytoplasmic + 5 tRNA(Met), cytoplasmic + 7 tRNA(Cys), cytoplasmic + 8 tRNA(His), cytoplasmic + 6 tRNA(Tyr), cytoplasmic + 10 tRNA(Ala), cytoplasmic + 18 tRNA(Asn), cytoplasmic + 11 tRNA(Gln), cytoplasmic + 10 tRNA(Gly), cytoplasmic + 17 tRNA(Lys), cytoplasmic + 8 tRNA(Phe), cytoplasmic + 8 tRNA(Pro), cytoplasmic + 15 tRNA(Ser), cytoplasmic + 10 tRNA(Thr), cytoplasmic + 14 tRNA(Asp), cytoplasmic + KLMA 80142 peptide + 4 s_1583 + 13 s_1591  (cytoplasm)

15672. r_KLMA_80149_peptide_translation
   1313 ATP + 2626 H2O + 1313 GTP + 42 Val-tRNA(Val) + 36 Ile-tRNA(Ile) + 58 Leu-tRNA(Leu) + 14 Trp-tRNA(Trp) + 8 Met-tRNA(Met) + 8 Cys-tRNA(Cys) + 15 His-tRNA(His) + 22 Tyr-tRNA(Tyr) + 47 Ala-tRNA(Ala) + 28 Asn-tRNA(Asn) + 23 Gln-tRNA(Gln) + 28 Gly-tRNA(Gly) + 41 Lys-tRNA(Lys) + 44 Phe-tRNA(Phe) + 35 Pro-tRNA(Pro) + 55 Ser-tRNA(Ser) + 42 Thr-tRNA(Thr) + 44 Asp-tRNA(Asp) + 25 s_0428 + 41 s_0748 -> 2626 H+ + 1313 ADP + 2626 phosphate + 1313 GDP + 42 tRNA(Val), cytoplasmic + 36 tRNA(Ile), cytoplasmic + 58 tRNA(Leu), cytoplasmic + 14 tRNA(Trp), cytoplasmic + 8 tRNA(Met), cytoplasmic + 8 tRNA(Cys), cytoplasmic + 15 tRNA(His), cytoplasmic + 22 tRNA(Tyr), cytoplasmic + 47 tRNA(Ala), cytoplasmic + 28 tRNA(Asn), cytoplasmic + 23 tRNA(Gln), cytoplasmic + 28 tRNA(Gly), cytoplasmic + 41 tRNA(Lys), cytoplasmic + 44 tRNA(Phe), cytoplasmic + 35 tRNA(Pro), cytoplasmic + 55 tRNA(Ser), cytoplasmic + 42 tRNA(Thr), cytoplasmic + 44 tRNA(Asp), cytoplasmic + KLMA 80149 peptide + 25 s_1583 + 41 s_1591  (cytoplasm)

15673. r_KLMA_80151_peptide_translation
   1143 ATP + 2286 H2O + 1143 GTP + 30 Val-tRNA(Val) + 48 Ile-tRNA(Ile) + 58 Leu-tRNA(Leu) + 12 Trp-tRNA(Trp) + 11 Met-tRNA(Met) + 7 Cys-tRNA(Cys) + 8 His-tRNA(His) + 24 Tyr-tRNA(Tyr) + 30 Ala-tRNA(Ala) + 34 Asn-tRNA(Asn) + 9 Gln-tRNA(Gln) + 27 Gly-tRNA(Gly) + 48 Lys-tRNA(Lys) + 37 Phe-tRNA(Phe) + 22 Pro-tRNA(Pro) + 51 Ser-tRNA(Ser) + 27 Thr-tRNA(Thr) + 31 Asp-tRNA(Asp) + 28 s_0428 + 29 s_0748 -> 2286 H+ + 1143 ADP + 2286 phosphate + 1143 GDP + 30 tRNA(Val), cytoplasmic + 48 tRNA(Ile), cytoplasmic + 58 tRNA(Leu), cytoplasmic + 12 tRNA(Trp), cytoplasmic + 11 tRNA(Met), cytoplasmic + 7 tRNA(Cys), cytoplasmic + 8 tRNA(His), cytoplasmic + 24 tRNA(Tyr), cytoplasmic + 30 tRNA(Ala), cytoplasmic + 34 tRNA(Asn), cytoplasmic + 9 tRNA(Gln), cytoplasmic + 27 tRNA(Gly), cytoplasmic + 48 tRNA(Lys), cytoplasmic + 37 tRNA(Phe), cytoplasmic + 22 tRNA(Pro), cytoplasmic + 51 tRNA(Ser), cytoplasmic + 27 tRNA(Thr), cytoplasmic + 31 tRNA(Asp), cytoplasmic + KLMA 80151 peptide + 28 s_1583 + 29 s_1591  (cytoplasm)

15674. r_KLMA_80153_peptide_translation
   1113 ATP + 2226 H2O + 1113 GTP + 19 Val-tRNA(Val) + 34 Ile-tRNA(Ile) + 49 Leu-tRNA(Leu) + 12 Trp-tRNA(Trp) + 15 Met-tRNA(Met) + 3 Cys-tRNA(Cys) + 13 His-tRNA(His) + 28 Tyr-tRNA(Tyr) + 32 Ala-tRNA(Ala) + 22 Asn-tRNA(Asn) + 15 Gln-tRNA(Gln) + 48 Gly-tRNA(Gly) + 41 Lys-tRNA(Lys) + 29 Phe-tRNA(Phe) + 35 Pro-tRNA(Pro) + 25 Ser-tRNA(Ser) + 36 Thr-tRNA(Thr) + 39 Asp-tRNA(Asp) + 19 s_0428 + 42 s_0748 -> 2226 H+ + 1113 ADP + 2226 phosphate + 1113 GDP + 19 tRNA(Val), cytoplasmic + 34 tRNA(Ile), cytoplasmic + 49 tRNA(Leu), cytoplasmic + 12 tRNA(Trp), cytoplasmic + 15 tRNA(Met), cytoplasmic + 3 tRNA(Cys), cytoplasmic + 13 tRNA(His), cytoplasmic + 28 tRNA(Tyr), cytoplasmic + 32 tRNA(Ala), cytoplasmic + 22 tRNA(Asn), cytoplasmic + 15 tRNA(Gln), cytoplasmic + 48 tRNA(Gly), cytoplasmic + 41 tRNA(Lys), cytoplasmic + 29 tRNA(Phe), cytoplasmic + 35 tRNA(Pro), cytoplasmic + 25 tRNA(Ser), cytoplasmic + 36 tRNA(Thr), cytoplasmic + 39 tRNA(Asp), cytoplasmic + KLMA 80153 peptide + 19 s_1583 + 42 s_1591  (cytoplasm)

15675. r_KLMA_80159_peptide_translation
   303 ATP + 606 H2O + 303 GTP + 10 Val-tRNA(Val) + 8 Ile-tRNA(Ile) + 12 Leu-tRNA(Leu) + 6 Trp-tRNA(Trp) + 3 Met-tRNA(Met) + His-tRNA(His) + 5 Tyr-tRNA(Tyr) + 18 Ala-tRNA(Ala) + 3 Asn-tRNA(Asn) + 10 Gln-tRNA(Gln) + 10 Gly-tRNA(Gly) + 12 Lys-tRNA(Lys) + 2 Phe-tRNA(Phe) + 9 Pro-tRNA(Pro) + 14 Ser-tRNA(Ser) + 5 Thr-tRNA(Thr) + 6 Asp-tRNA(Asp) + 9 s_0428 + 8 s_0748 -> 606 H+ + 303 ADP + 606 phosphate + 303 GDP + 10 tRNA(Val), cytoplasmic + 8 tRNA(Ile), cytoplasmic + 12 tRNA(Leu), cytoplasmic + 6 tRNA(Trp), cytoplasmic + 3 tRNA(Met), cytoplasmic + tRNA(His), cytoplasmic + 5 tRNA(Tyr), cytoplasmic + 18 tRNA(Ala), cytoplasmic + 3 tRNA(Asn), cytoplasmic + 10 tRNA(Gln), cytoplasmic + 10 tRNA(Gly), cytoplasmic + 12 tRNA(Lys), cytoplasmic + 2 tRNA(Phe), cytoplasmic + 9 tRNA(Pro), cytoplasmic + 14 tRNA(Ser), cytoplasmic + 5 tRNA(Thr), cytoplasmic + 6 tRNA(Asp), cytoplasmic + KLMA 80159 peptide + 9 s_1583 + 8 s_1591  (cytoplasm)